Amino sugar and nucleotide sugar metabolism in Chlamydomonas reinhardtii
Subsystem of Model Exported from COBRA Toolbox (arendma/COMMIT), a genome-scale metabolic model of Chlamydomonas reinhardtii. It holds 10 reactions and 11 genes.

1. UDP-L-arabinose 4-epimerase, EC 5.1.3.5
   UDP-D-xylose <=> UDP-L-arabinose  (cytosol)
   Genes: Cre09.g401022.t1.2

2. UDP-L-arabinose degradation
   H2O + UDP-L-arabinose => L-Arabinose + H+ + UDP  (cytosol)

3. ATP:L-arabinose 1-phosphotransferase, EC 2.7.1.46
   L-Arabinose + ATP => ADP + beta-L-Arabinose 1-phosphate + H+  (cytosol)
   Genes: Cre03.g185300.t1.2

4. UTP:UTP-monosaccharide-1-phosphate uridylyltransferase, EC 2.7.7.37
   beta-L-Arabinose 1-phosphate + H+ + UDP => Phosphate + UDP-L-arabinose  (cytosol)
   Genes: Cre07.g345300.t1.1 or Cre16.g696000.t1.2 or Cre14.g621751.t1.1

5. UDP-D-galactose:NAD+ 6-oxidoreductase, EC 1.1.1.-
   H2O + 2 NAD+ + UDP-galactose => 3 H+ + 2 NADH + UDP-D-galacturonate  (cytosol)
   Genes: Cre14.g630400.t1.2

6. N-Acetyl-D-glucosamine 1-phosphate 1,6-phosphomutase, EC 5.4.2.3
   N-Acetyl-D-glucosamine 6-phosphate <=> N-Acetyl-D-glucosamine 1-phosphate  (cytosol)
   Genes: Cre08.g379700.t1.2

7. UTP:N-acetyl-alpha-D-glucosamine-1-phosphate uridylyltransferase, EC 2.7.7.23
   N-Acetyl-D-glucosamine 1-phosphate + H+ + UTP <=> Diphosphate + UDP-N-acetyl-D-glucosamine  (cytosol)
   Genes: Cre07.g345300.t1.1 or Cre16.g696000.t1.2 or Cre14.g621751.t1.1

8. D-glucosamine-6-phosphate aminohydrolase (ketol isomerizing), EC 3.5.99.6
   D-Glucosamine 6-phosphate + H2O <=> beta-D-Fructose 6-phosphate + Ammonium  (cytosol)
   Genes: Cre01.g034400.t1.1 or Cre08.g370650.t1.2

9. L-glutamine:D-fructose-6-phosphate isomerase (deaminating), EC 2.6.1.16
   beta-D-Fructose 6-phosphate + L-Glutamine => D-Glucosamine 6-phosphate + L-Glutamate  (cytosol)
   Genes: Cre08.g375500.t1.2

10. acetyl-CoA:D-glucosamine-6-phosphate N-acetyltransferase
   Acetyl-CoA + D-Glucosamine 6-phosphate => N-Acetyl-D-glucosamine 6-phosphate + CoA + H+  (cytosol)
   Genes: Cre12.g560200.t1.2

Genes: Cre08.g379700.t1.2, Cre01.g034400.t1.1, Cre08.g370650.t1.2, Cre09.g401022.t1.2, Cre07.g345300.t1.1, Cre16.g696000.t1.2, Cre14.g621751.t1.1, Cre03.g185300.t1.2, Cre12.g560200.t1.2, Cre08.g375500.t1.2, Cre14.g630400.t1.2